Path2Models BMID000000140550: Reactions with no subsystem (part 4 of 6)
Organism: Sphingomonas wittichii (strain RW1 / DSM 6014 / JCM 10273)
764 reactions and 769 genes.

reaction | equation | compartment | EC | gene rule | PMID
MNXR19611_i | H2O + a trans-2-enoyl-[acyl-carrier protein] <-> a (3R)-3-hydroxyacyl-[acyl-carrier protein] | intracellular | 4.2.1.59 | MetaCyc_GHZK_477_MONOMER or MetaCyc_GHZK_856_MONOMER or MetaCyc_GHZK_1784_MONOMER or MetaCyc_GHZK_1930_MONOMER or MetaCyc_GHZK_2592_MONOMER or MetaCyc_GHZK_3351_MONOMER or MetaCyc_GHZK_4231_MONOMER or MetaCyc_GHZK_4963_MONOMER | -
MNXR23876_i | H(+) + NADPH + a trans dodec-2-enoyl-[acp] <-> NADP(+) + a dodecanoyl-[acp] | intracellular | 1.3.1.39 | - | -
MNXR63796_i | H(+) + a dodecanoyl-[acp] + malonyl-CoA <-> CoA + CO(2) + a 3-oxo-myristoyl-[acp] | intracellular | 2.3.1.41 | MetaCyc_GHZK_92_MONOMER or MetaCyc_GHZK_856_MONOMER or MetaCyc_GHZK_1784_MONOMER or MetaCyc_GHZK_1930_MONOMER or MetaCyc_GHZK_2592_MONOMER or MetaCyc_GHZK_3351_MONOMER or MetaCyc_GHZK_3601_MONOMER or MetaCyc_GHZK_4231_MONOMER or MetaCyc_GHZK_4963_MONOMER | -
MNXR23878_i | H(+) + NADPH + a 3-oxo-myristoyl-[acp] <-> NADP(+) + an (3R)-3-hydroxymyristoyl-[acp] | intracellular | 1.1.1.100 | MetaCyc_GHZK_3108_MONOMER | -
MNXR23879_i | H2O + a trans tetradec-2-enoyl-[acp] <-> an (3R)-3-hydroxymyristoyl-[acp] | intracellular | 4.2.1.59 | MetaCyc_GHZK_477_MONOMER or MetaCyc_GHZK_856_MONOMER or MetaCyc_GHZK_1784_MONOMER or MetaCyc_GHZK_1930_MONOMER or MetaCyc_GHZK_2592_MONOMER or MetaCyc_GHZK_3351_MONOMER or MetaCyc_GHZK_4231_MONOMER or MetaCyc_GHZK_4963_MONOMER | -
NADPH:quinone oxidoreductase | H(+) + a quinone + NADPH <-> a quinol + NADP(+) | intracellular | 1.6.5.10, 1.6.5.2 | MetaCyc_GHZK_131_MONOMER or MetaCyc_GHZK_2273_MONOMER or MetaCyc_GHZK_2305_MONOMER | -
MNXR37177_i | a quinone + (S)-malate <-> a quinol + oxaloacetate | intracellular | 1.1.5.4 | MetaCyc_GHZK_3055_MONOMER | -
MNXR52452_i | a menaquinol + oxaloacetate <-> a menaquinone + (S)-malate | intracellular | 1.1.5.4 | - | -
MNXR62553_i | H2O + dinitrogen oxide + a menaquinone <-> 2 nitric oxide + a menaquinol | intracellular | 1.7.5.2 | MetaCyc_GHZK_5029_MONOMER | -
MNXR52112_i | succinate(2-) + a menaquinone <-> a menaquinol + fumarate(2-) | intracellular | 1.3.5.4 | MetaCyc_GHZK_1052_MONOMER or MetaCyc_GHZK_1851_MONOMER or MetaCyc_GHZK_3394_MONOMER | -
MNXR63934_i | protoporphyrinogen(2-) + 3 a menaquinone <-> 3 a menaquinol + Protoporphyrin | intracellular | 1.3.5.3 | - | -
MNXR22505_i | L-canavanine + fumarate(2-) <-> canavaninosuccinate | intracellular | 4.3.2.1 | MetaCyc_GHZK_2898_MONOMER | -
MNXR20784_i | H(+) + canavaninosuccinate + diphosphate(3-) + AMP <-> O-ureidohomoserine + ATP + L-aspartate(1-) | intracellular | 6.3.4.5 | MetaCyc_GHZK_3004_MONOMER | -
MNXR62051_i | H2O + nitric oxide + ferricytochrome c <-> 2 H(+) + nitrite + a reduced c-type cytochrome | intracellular | 1.7.2.1 | - | -
MNXR63083_i | 3 H(+) + a reduced c-type cytochrome + nitric oxide <-> ferricytochrome c + hydroxylamine | intracellular | 1.7.2.- | - | -
MNXR61976_i | H2O + 2 ferricytochrome c + hydroxylamine <-> 5 H(+) + nitrite + 2 a reduced c-type cytochrome | intracellular | 1.7.2.- | - | -
MNXR61920_i | 2 H(+) + 2 a reduced c-type cytochrome + pyruvate <-> 2 ferricytochrome c + (R)-lactate | intracellular | 1.1.2.4 | MetaCyc_GHZK_1006_MONOMER | -
MNXR64192_i | H2O + 2 ferricytochrome c + HSO(3)(-) <-> 2 a reduced c-type cytochrome + sulfate | intracellular | 1.8.2.1 | MetaCyc_GHZK_964_MONOMER | -
MNXR61914_i | 2 H2O + 4 ferricytochrome c <-> 4 a reduced c-type cytochrome + dioxygen | intracellular | 1.9.3.1 | MetaCyc_GHZK_1821_MONOMER or MetaCyc_GHZK_3926_MONOMER or MetaCyc_GHZK_1822_MONOMER or MetaCyc_GHZK_3921_MONOMER or MetaCyc_GHZK_3922_MONOMER | -
MNXR63084_i | a reduced c-type cytochrome + an oxidized cytochrome c554 <-> a reduced cytochrome c554 + ferricytochrome c | intracellular | - | - | -
MNXR61999_i | (S)-lactate + 2 ferricytochrome c <-> 2 a reduced c-type cytochrome + pyruvate | intracellular | 1.1.2.3 | MetaCyc_GHZK_3055_MONOMER or MetaCyc_GHZK_4280_MONOMER or MetaCyc_GHZK_4690_MONOMER | -
MNXR49244_i | pyruvate + an electron-transfer-related quinol <-> an electron-transfer-related quinone + (R)-lactate | intracellular | 1.1.5.- | - | -
MNXR49865_i | glycerone phosphate + an electron-transfer-related quinol <-> an electron-transfer-related quinone + sn-glycerol 3-phosphate(2-) | intracellular | 1.1.5.3 | MetaCyc_GHZK_4271_MONOMER | -
MNXR55516_i | Ubiquinone-8 + sn-glycerol 3-phosphate(2-) <-> ubiquinol-8 + glycerone phosphate | intracellular | 1.1.5.3, 1.1.99.5 | MetaCyc_GHZK_4271_MONOMER | -
MNXR63856_i | sn-glycerol 1-phosphate(2-) + a diacylglycerol prolipoprotein <-> a prolipoprotein + sn-glycerol 3-phosphate(2-) | intracellular | - | MetaCyc_GHZK_1249_MONOMER | -
RXN-13805 | hexadecanedioyl-CoA: C37H60N7O19P3S + sn-glycerol 3-phosphate(2-) <-> CoA + 1-C16:0-DCA-2-LPA: C19H35O9P | intracellular | - | MetaCyc_GHZK_3600_MONOMER | -
acyl-ACP:sn-glycerol-3-phosphate 1-O-acyltransferase | sn-glycerol 3-phosphate(2-) + acyl-[acyl-carrier protein] <-> 1-acyl-sn-glycerol 3-phosphate + holo-[acyl-carrier protein] | intracellular | 2.3.1.15 | MetaCyc_GHZK_3600_MONOMER | -
acyl-ACP:1-acyl-sn-glycerol-3-phosphate 2-O-acyltransferase | a 1,2-diacylglycerol-3-phosphate + holo-[acyl-carrier protein] <-> 1-acyl-sn-glycerol 3-phosphate + acyl-[acyl-carrier protein] | intracellular | 2.3.1.51 | - | -
acyl-[acyl-carrier-protein]:NAD+ oxidoreductase | H(+) + NADH(2-) + a trans-2-enoyl-[acyl-carrier protein] <-> NAD(+) + acyl-[acyl-carrier protein] | intracellular | 1.3.1.9 | MetaCyc_GHZK_4823_MONOMER | -
RXN-13835 | acyl-[acyl-carrier protein] + a reduced flavodoxin + dioxygen <-> a 7-hydroxy-long-chain acyl-[acp]: + an oxidized flavodoxin + H2O | intracellular | - | - | -
MNXR20356_i | H(+) + an oxidized flavodoxin + NADPH <-> a reduced flavodoxin + NADP(+) | intracellular | 1.18.1.2 | MetaCyc_GHZK_107_MONOMER | -
MNXR24363_i | H2O + dCTP(3-) + an oxidized flavodoxin <-> a reduced flavodoxin + CTP(3-) | intracellular | - | - | -
MNXR24364_i | H2O + an oxidized flavodoxin + dUTP(3-) <-> UTP (3-) + a reduced flavodoxin | intracellular | - | - | -
MNXR24366_i | H2O + dGTP(3-) + an oxidized flavodoxin <-> a reduced flavodoxin + GTP | intracellular | - | - | -
MNXR24365_i | H2O + dATP + an oxidized flavodoxin <-> ATP + a reduced flavodoxin | intracellular | - | - | -
RXN-13837 | 7-oxoheptanoyl-[acyl-carrier-protein]: + an oxidized flavodoxin + H2O <-> a pimelyl-[acp] + a reduced flavodoxin + H(+) | intracellular | - | - | -
RXN-13836 | a 7-hydroxy-long-chain acyl-[acp]: + a reduced flavodoxin + dioxygen <-> a 7,8-dihydroxy-long-chain acyl-[acp]: + an oxidized flavodoxin + H2O | intracellular | - | - | -
MNXR24870_i | diphosphate(3-) + a uridylylated PII protein <-> a PII protein + UTP (3-) | intracellular | 2.7.7.59 | MetaCyc_GHZK_2800_MONOMER or MetaCyc_GHZK_2802_MONOMER | -
MNXR62581_i | H(+) + plastoquinone-9 + NADPH <-> plastoquinol-9 + NADP(+) | intracellular | 1.6.5.2 | - | -
Plastoquinol:oxidized-plastocyanin oxidoreductase | 2 H(+) + plastoquinol-9 + 2 an oxidized plastocyanin <-> 4 H(+) + plastoquinone-9 + 2 a reduced plastocyanin | intracellular | 1.10.9.1, 1.10.99.1 | - | -
MNXR26753_i | 2 plastoquinol-9 + dioxygen <-> 2 plastoquinone-9 + 2 H2O + 4 hnu | intracellular | 1.10.3.9 | MetaCyc_GHZK_3016_MONOMER | -
plastocyanin:ferredoxin oxidoreductase (light-dependent) | reduced ferredoxin + an oxidized plastocyanin <-> oxidized ferredoxin + hnu + a reduced plastocyanin | intracellular | 1.97.1.12 | - | -
Ferredoxin:NADP+ oxidoreductase | H(+) + 2 reduced ferredoxin + NADP(+) <-> 2 oxidized ferredoxin + NADPH | intracellular | 1.18.1.2 | MetaCyc_GHZK_107_MONOMER | -
3-(indol-3-yl)pyruvate:ferredoxin oxidoreductase (decarboxylating,CoA-indole-acetylating) | CO(2) + reduced ferredoxin + indol-3-ylacetyl-CoA(4-) <-> CoA + oxidized ferredoxin + 3-(indol-3-yl)pyruvate | intracellular | 1.2.7.8 | MetaCyc_GHZK_1900_MONOMER or MetaCyc_GHZK_1901_MONOMER or MetaCyc_GHZK_2043_MONOMER or MetaCyc_GHZK_3065_MONOMER | -
MNXR61479_i | CO(2) + reduced ferredoxin + propanoyl-CoA <-> CoA + 2-oxobutanoate + oxidized ferredoxin | intracellular | 1.2.7.2 | MetaCyc_GHZK_1191_MONOMER or MetaCyc_GHZK_1855_MONOMER | -
RXN-14033 | alpha-aminobutyric acid + H2O <-> 2-oxobutanoate + NH4(+) + 2 H(+) | intracellular | - | MetaCyc_GHZK_870_MONOMER | -
MNXR37222_i | 4 H(+) + H2O + 4 porphobilinogen(1-) <-> 4 H(+) + 4 NH4(+) + hydroxymethylbilane | intracellular | 2.5.1.61 | MetaCyc_GHZK_1957_MONOMER | -
MNXR32575_i | H2O + uroporphyrinogen III(8-) <-> hydroxymethylbilane | intracellular | 4.2.1.75 | MetaCyc_GHZK_1958_MONOMER | -
MNXR24109_i | H2O + [tRNAArg2]-adenosine34 <-> NH4(+) + [tRNAArg2]-inosine34 | intracellular | 3.5.4.- | MetaCyc_GHZK_2346_MONOMER | -
2,3-diaminopropanoate ammonia-lyase (adding water; pyruvate-forming) | H(+) + 3-amino-L-alanine + H2O <-> 2 NH4(+) + pyruvate | intracellular | 4.3.1.15 | MetaCyc_GHZK_1885_MONOMER | -
MNXR21397_i | H(+) + diphosphate(3-) + N-acetylmuramoyl-L-alanyl-D-isoglutaminyl-N-(β-D-asparaginyl)-L-lysyl-D-alanyl-D-alanine-diphosphoundecaprenyl-N-acetylglucosamine + AMP <-> N-acetylmuramoyl-L-alanyl-D-isoglutaminyl-N-(β-D-asparatyl)-L-lysyl-D-alanyl-D-alanine-diphosphoundecaprenyl-N-acetylglucosamine + NH4(+) + ATP | intracellular | 6.3.1.- | MetaCyc_GHZK_4598_MONOMER | -
MNXR22523_i | H2O + an oxidized amicyanin + methylammonium <-> NH4(+) + a reduced amicyanin + formaldehyde | intracellular | 1.4.9.1 | MetaCyc_GHZK_4415_MONOMER | -
methanol:hydrogen-peroxide oxidoreductase | 2 H2O + formaldehyde <-> methanol + hydrogen peroxide | intracellular | 1.11.1.21, 1.11.1.6, 1.11.1.7 | Swit_0269 or Swit_3730 or Swit_5248 | -
MNXR62022_i | methanol + peptidyl-glutamate <-> a protein-L-glutamate--O5-methyl-ester + H2O | intracellular | 3.1.1.61 | MetaCyc_GHZK_70_MONOMER or MetaCyc_GHZK_3221_MONOMER or MetaCyc_GHZK_5184_MONOMER | -
MNXR61903_i | S-adenosyl-L-methionine + peptidyl-glutamate <-> a protein-L-glutamate--O5-methyl-ester + S-adenosyl-L-homocysteine | intracellular | 2.1.1.80 | MetaCyc_GHZK_71_MONOMER | -
MNXR24845_i | S-adenosyl-L-homocysteine + N7-methylguanine46 in tRNA <-> guanine46 in tRNA + S-adenosyl-L-methionine | intracellular | 2.1.1.33 | MetaCyc_GHZK_3407_MONOMER | -
MNXR49698_i | S-adenosyl-L-homocysteine + a methylated methyl acceptor <-> S-adenosyl-L-methionine + a demethylated methyl acceptor | intracellular | 2.1.1.- | - | -
MNXR710_i | H(+) + S-adenosyl-L-homocysteine + menaquinol-8 <-> S-adenosyl-L-methionine + 2-demethylmenaquinol-8 | intracellular | 2.1.1.163 | MetaCyc_GHZK_486_MONOMER or MetaCyc_GHZK_2492_MONOMER or MetaCyc_GHZK_2493_MONOMER or MetaCyc_GHZK_3101_MONOMER or MetaCyc_GHZK_3105_MONOMER or MetaCyc_GHZK_4939_MONOMER | -
MNXR23725_i | H(+) + S-adenosyl-L-homocysteine + ubiquinol-10 <-> S-adenosyl-L-methionine + 3-demethylubiquinol-10 | intracellular | 2.1.1.64 | MetaCyc_GHZK_4552_MONOMER | -
MNXR1632_i | H(+) + S-adenosyl-L-homocysteine + ubiquinol-8 <-> S-adenosyl-L-methionine + 3-demethylubiquinol-8 | intracellular | 2.1.1.64 | MetaCyc_GHZK_1397_MONOMER or MetaCyc_GHZK_4637_MONOMER or MetaCyc_GHZK_4552_MONOMER | -
MNXR23718_i | H(+) + ubiquinol-7 + S-adenosyl-L-homocysteine <-> S-adenosyl-L-methionine + 3-demethylubiquinol-7 | intracellular | 2.1.1.64 | - | -
MNXR35271_i | H(+) + S-adenosyl-L-homocysteine + ubiquinol-9 <-> S-adenosyl-L-methionine + 3-demethylubiquinol-9 | intracellular | 2.1.1.64 | - | -
MNXR13760_i | H(+) + S-adenosyl-L-homocysteine + ubiquinol-6 <-> S-adenosyl-L-methionine + 3-demethylubiquinol-6 | intracellular | 2.1.1.64 | MetaCyc_GHZK_4552_MONOMER | -
R02961 | H(+) + DNA-6-Methyl-Amino-Purines + S-adenosyl-L-homocysteine <-> DNA-Adenines + S-adenosyl-L-methionine | intracellular | 2.1.1.72 | MetaCyc_GHZK_3269_MONOMER | -
MNXR24120_i | 2 H(+) + an epoxyqueuosine34 in tRNA + adenine + L-methionine zwitterion <-> a 7-aminomethyl-7-deazaguanosine34 in tRNA + S-adenosyl-L-methionine | intracellular | 2.4.99.17 | MetaCyc_GHZK_25_MONOMER | -
MNXR63854_i | 7-ammoniomethyl-7-deazaguanine + a guanine34 in tRNA <-> a 7-aminomethyl-7-deazaguanosine34 in tRNA + guanine | intracellular | 2.4.2.29 | MetaCyc_GHZK_136_MONOMER | -
MNXR62085_i | H(+) + queuine + a guanine34 in tRNA <-> guanine + queuosine at position 34 of a tRNA | intracellular | 2.4.2.29 | MetaCyc_GHZK_136_MONOMER | -
MNXR49556_i | an epoxyqueuosine34 in tRNA <-> queuosine at position 34 of a tRNA | intracellular | - | MetaCyc_GHZK_2933_MONOMER | -
S-Adenosyl-L-methionine:unsaturated-phospholipid methyltransferase (cyclizing) | H(+) + S-adenosyl-L-homocysteine + a phospholipid cyclopropane fatty acid <-> a phospholipid olefinic fatty acid + S-adenosyl-L-methionine | intracellular | 2.1.1.79 | MetaCyc_GHZK_591_MONOMER or MetaCyc_GHZK_2998_MONOMER | -
MNXR6043_i | S-adenosyl-L-homocysteine + precorrin-2(7-) <-> S-adenosyl-L-methionine + precorrin-1(8-) | intracellular | 2.1.1.107 | MetaCyc_GHZK_582_MONOMER or MetaCyc_GHZK_4109_MONOMER | -
S-adenosyl-L-methionine:uroporphyrinogen-III C-methyltransferase | H(+) + S-adenosyl-L-homocysteine + precorrin-1(8-) <-> S-adenosyl-L-methionine + uroporphyrinogen III(8-) | intracellular | 2.1.1.107 | MetaCyc_GHZK_4109_MONOMER | -
MNXR5286_i | H(+) + 2 S-adenosyl-L-homocysteine + precorrin-2(7-) <-> 2 S-adenosyl-L-methionine + uroporphyrinogen III(8-) | intracellular | 2.1.1.107 | MetaCyc_GHZK_4109_MONOMER | -
MNXR19361_i | H(+) + S-adenosyl-L-homocysteine + a protein L-β-isoaspartate α-methyl ester <-> S-adenosyl-L-methionine + a [protein]-L-β-isoaspartate | intracellular | 2.1.1.77 | MetaCyc_GHZK_1113_MONOMER | -
S-adenosyl-L-methionine:tRNA 5-methylaminomethyl-2-thiouridine methyltransferase | H(+) + S-adenosyl-L-homocysteine + tRNA containing 5-methylaminomethyl-2-thiouridylate <-> S-adenosyl-L-methionine + a tRNA containing 5-aminomethyl-2-thiouridine | intracellular | 2.1.1.61 | MetaCyc_GHZK_4805_MONOMER | -
MNXR62389_i | S-adenosyl-L-homocysteine + malonyl-CoA methyl ester <-> S-adenosyl-L-methionine + malonyl-CoA | intracellular | 2.1.1.197 | - | -
MNXR63792_i | H(+) + a butyryl-[acp] + malonyl-CoA <-> CoA + CO(2) + a 3-oxo-hexanoyl-[acp] | intracellular | 2.3.1.41 | MetaCyc_GHZK_92_MONOMER or MetaCyc_GHZK_856_MONOMER or MetaCyc_GHZK_1784_MONOMER or MetaCyc_GHZK_1930_MONOMER or MetaCyc_GHZK_2592_MONOMER or MetaCyc_GHZK_3351_MONOMER or MetaCyc_GHZK_3601_MONOMER or MetaCyc_GHZK_4231_MONOMER or MetaCyc_GHZK_4963_MONOMER | -
MNXR37880_i | CO(2) + a 3-oxo-hexanoyl-[acp] + holo-[acyl-carrier protein] <-> a butyryl-[acp] + a malonyl-[acp] | intracellular | 2.3.1.41 | MetaCyc_GHZK_92_MONOMER or MetaCyc_GHZK_3601_MONOMER | -
MNXR23862_i | H(+) + NADPH + a crotonyl-[acp] <-> NADP(+) + a butyryl-[acp] | intracellular | 1.3.1.39 | MetaCyc_GHZK_856_MONOMER or MetaCyc_GHZK_1784_MONOMER or MetaCyc_GHZK_1930_MONOMER or MetaCyc_GHZK_2592_MONOMER or MetaCyc_GHZK_3351_MONOMER or MetaCyc_GHZK_4231_MONOMER or MetaCyc_GHZK_4963_MONOMER | -
MNXR23948_i | H(+) + NADH(2-) + a crotonyl-[acp] <-> a butyryl-[acp] + NAD(+) | intracellular | 1.3.1.9 | MetaCyc_GHZK_4823_MONOMER | -
MNXR22914_i | H(+) + NADH(2-) + 3-methylthiopropanal <-> 3-methylthiopropanol + NAD(+) | intracellular | 1.1.1.1 | MetaCyc_GHZK_5174_MONOMER or MetaCyc_GHZK_156_MONOMER or MetaCyc_GHZK_291_MONOMER or MetaCyc_GHZK_321_MONOMER or MetaCyc_GHZK_355_MONOMER or MetaCyc_GHZK_1461_MONOMER or MetaCyc_GHZK_1678_MONOMER or MetaCyc_GHZK_1800_MONOMER or MetaCyc_GHZK_2001_MONOMER or MetaCyc_GHZK_2025_MONOMER or MetaCyc_GHZK_2111_MONOMER or MetaCyc_GHZK_2317_MONOMER or MetaCyc_GHZK_2875_MONOMER or MetaCyc_GHZK_3053_MONOMER or MetaCyc_GHZK_3335_MONOMER or MetaCyc_GHZK_3399_MONOMER or MetaCyc_GHZK_4252_MONOMER | -
Secondary_alcohol:NAD+ oxidoreductase | H(+) + NADH(2-) + ketone <-> a secondary alcohol + NAD(+) | intracellular | 1.1.1.1, 1.1.1.- | MetaCyc_GHZK_5174_MONOMER or MetaCyc_GHZK_156_MONOMER or MetaCyc_GHZK_291_MONOMER or MetaCyc_GHZK_321_MONOMER or MetaCyc_GHZK_355_MONOMER or MetaCyc_GHZK_1461_MONOMER or MetaCyc_GHZK_1678_MONOMER or MetaCyc_GHZK_1800_MONOMER or MetaCyc_GHZK_2001_MONOMER or MetaCyc_GHZK_2025_MONOMER or MetaCyc_GHZK_2111_MONOMER or MetaCyc_GHZK_2317_MONOMER or MetaCyc_GHZK_2875_MONOMER or MetaCyc_GHZK_3053_MONOMER or MetaCyc_GHZK_3335_MONOMER or MetaCyc_GHZK_3399_MONOMER or MetaCyc_GHZK_4252_MONOMER | -
MNXR21100_i | H(+) + NADH(2-) + 3-methoxy-4-hydroxyphenylglycolaldehyde <-> 3-methoxy-4-hydroxyphenylglycol + NAD(+) | intracellular | 1.1.1.1 | MetaCyc_GHZK_5174_MONOMER or MetaCyc_GHZK_156_MONOMER or MetaCyc_GHZK_291_MONOMER or MetaCyc_GHZK_321_MONOMER or MetaCyc_GHZK_355_MONOMER or MetaCyc_GHZK_1461_MONOMER or MetaCyc_GHZK_1678_MONOMER or MetaCyc_GHZK_1800_MONOMER or MetaCyc_GHZK_2001_MONOMER or MetaCyc_GHZK_2025_MONOMER or MetaCyc_GHZK_2111_MONOMER or MetaCyc_GHZK_2317_MONOMER or MetaCyc_GHZK_2875_MONOMER or MetaCyc_GHZK_3053_MONOMER or MetaCyc_GHZK_3335_MONOMER or MetaCyc_GHZK_3399_MONOMER or MetaCyc_GHZK_4252_MONOMER | -
acetyl-CoA:acetoin O-acetyltransferase | H(+) + NADH(2-) + acetyl-CoA(4-) + acetaldehyde <-> CoA + acetoin + NAD(+) | intracellular | 2.3.1.190 | - | -
RXN66-478 | phytol + NAD(+) <-> phytenal: C20H38O + NADH(2-) + H(+) | intracellular | - | MetaCyc_GHZK_5174_MONOMER or MetaCyc_GHZK_156_MONOMER or MetaCyc_GHZK_291_MONOMER or MetaCyc_GHZK_321_MONOMER or MetaCyc_GHZK_355_MONOMER or MetaCyc_GHZK_1461_MONOMER or MetaCyc_GHZK_1678_MONOMER or MetaCyc_GHZK_1800_MONOMER or MetaCyc_GHZK_2001_MONOMER or MetaCyc_GHZK_2025_MONOMER or MetaCyc_GHZK_2111_MONOMER or MetaCyc_GHZK_2317_MONOMER or MetaCyc_GHZK_2875_MONOMER or MetaCyc_GHZK_3053_MONOMER or MetaCyc_GHZK_3335_MONOMER or MetaCyc_GHZK_3399_MONOMER or MetaCyc_GHZK_4252_MONOMER | -
3-Methylbutanol:NAD(P) oxidoreductase | H(+) + NADH(2-) + 3-methylbutanal <-> isoamylol + NAD(+) | intracellular | 1.1.1.1, 1.1.1.265 | MetaCyc_GHZK_5174_MONOMER or MetaCyc_GHZK_156_MONOMER or MetaCyc_GHZK_291_MONOMER or MetaCyc_GHZK_321_MONOMER or MetaCyc_GHZK_355_MONOMER or MetaCyc_GHZK_1461_MONOMER or MetaCyc_GHZK_1678_MONOMER or MetaCyc_GHZK_1800_MONOMER or MetaCyc_GHZK_2001_MONOMER or MetaCyc_GHZK_2025_MONOMER or MetaCyc_GHZK_2111_MONOMER or MetaCyc_GHZK_2317_MONOMER or MetaCyc_GHZK_2875_MONOMER or MetaCyc_GHZK_3053_MONOMER or MetaCyc_GHZK_3335_MONOMER or MetaCyc_GHZK_3399_MONOMER or MetaCyc_GHZK_4252_MONOMER | -
MNXR22689_i | H(+) + NADH(2-) + 3-indoleglycolaldehyde <-> NAD(+) + indole-3-glycol | intracellular | 1.1.1.1 | MetaCyc_GHZK_5174_MONOMER or MetaCyc_GHZK_156_MONOMER or MetaCyc_GHZK_291_MONOMER or MetaCyc_GHZK_321_MONOMER or MetaCyc_GHZK_355_MONOMER or MetaCyc_GHZK_1461_MONOMER or MetaCyc_GHZK_1678_MONOMER or MetaCyc_GHZK_1800_MONOMER or MetaCyc_GHZK_2001_MONOMER or MetaCyc_GHZK_2025_MONOMER or MetaCyc_GHZK_2111_MONOMER or MetaCyc_GHZK_2317_MONOMER or MetaCyc_GHZK_2875_MONOMER or MetaCyc_GHZK_3053_MONOMER or MetaCyc_GHZK_3335_MONOMER or MetaCyc_GHZK_3399_MONOMER or MetaCyc_GHZK_4252_MONOMER | -
MNXR62675_i | H(+) + NADH(2-) + propanoyl-CoA <-> CoA + NAD(+) + propanal | intracellular | 1.2.1.- | MetaCyc_GHZK_5267_MONOMER | -
MNXR22908_i | H(+) + NADH(2-) + 2-methylbutanal <-> 2-methylbutan-1-ol + NAD(+) | intracellular | 1.1.1.1 | MetaCyc_GHZK_5174_MONOMER or MetaCyc_GHZK_156_MONOMER or MetaCyc_GHZK_291_MONOMER or MetaCyc_GHZK_321_MONOMER or MetaCyc_GHZK_355_MONOMER or MetaCyc_GHZK_1461_MONOMER or MetaCyc_GHZK_1678_MONOMER or MetaCyc_GHZK_1800_MONOMER or MetaCyc_GHZK_2001_MONOMER or MetaCyc_GHZK_2025_MONOMER or MetaCyc_GHZK_2111_MONOMER or MetaCyc_GHZK_2317_MONOMER or MetaCyc_GHZK_2875_MONOMER or MetaCyc_GHZK_3053_MONOMER or MetaCyc_GHZK_3335_MONOMER or MetaCyc_GHZK_3399_MONOMER or MetaCyc_GHZK_4252_MONOMER | -
MNXR21032_i | H(+) + NADH(2-) + (5-hydroxyindol-3-yl)acetaldehyde <-> NAD(+) + 5-hydroxytryptophol | intracellular | 1.1.1.1 | MetaCyc_GHZK_5174_MONOMER or MetaCyc_GHZK_156_MONOMER or MetaCyc_GHZK_291_MONOMER or MetaCyc_GHZK_321_MONOMER or MetaCyc_GHZK_355_MONOMER or MetaCyc_GHZK_1461_MONOMER or MetaCyc_GHZK_1678_MONOMER or MetaCyc_GHZK_1800_MONOMER or MetaCyc_GHZK_2001_MONOMER or MetaCyc_GHZK_2025_MONOMER or MetaCyc_GHZK_2111_MONOMER or MetaCyc_GHZK_2317_MONOMER or MetaCyc_GHZK_2875_MONOMER or MetaCyc_GHZK_3053_MONOMER or MetaCyc_GHZK_3335_MONOMER or MetaCyc_GHZK_3399_MONOMER or MetaCyc_GHZK_4252_MONOMER | -
MNXR62107_i | H2O + NAD(+) + a primary alcohol <-> H(+) + NADH(2-) + alkyl hydroperoxide | intracellular | 1.8.1.- | MetaCyc_GHZK_3295_MONOMER or MetaCyc_GHZK_3631_MONOMER or MetaCyc_GHZK_3632_MONOMER or MetaCyc_GHZK_3967_MONOMER or MetaCyc_GHZK_4021_MONOMER or MetaCyc_GHZK_4150_MONOMER | -
MNXR61450_i | [protein]-disulfide + H2O + a primary alcohol <-> alkyl hydroperoxide + 2 peptidyl-cysteine | intracellular | 1.11.1.15 | MetaCyc_GHZK_3197_MONOMER or MetaCyc_GHZK_3787_MONOMER or MetaCyc_GHZK_3789_MONOMER | -
MNXR63926_i | thioredoxin + alkyl hydroperoxide <-> thioredoxin disulfide + H2O + a primary alcohol | intracellular | 1.11.1.15 | MetaCyc_GHZK_3197_MONOMER or MetaCyc_GHZK_3787_MONOMER or MetaCyc_GHZK_3789_MONOMER | -
phosphate-monoester phosphohydrolase | a primary alcohol + phosphate <-> phosphate monoester (0) + H2O | intracellular | 3.1.3.1, 3.1.3.2 | MetaCyc_GHZK_81_MONOMER or MetaCyc_GHZK_550_MONOMER or MetaCyc_GHZK_3781_MONOMER or MetaCyc_GHZK_531_MONOMER | -
MNXR61891_i | acceptor beta-D-glucuronoside + H2O <-> a primary alcohol + D-glucuronate | intracellular | 3.2.1.31 | - | -
MNXR61965_i | keto-D-fructuronate <-> D-glucuronate | intracellular | 5.3.1.12 | MetaCyc_GHZK_1908_MONOMER | -
2'-Deoxyribonucleoside diphosphate:oxidized-thioredoxin 2'-oxidoreductase | thioredoxin + ribonucleoside diphosphate <-> thioredoxin disulfide + H2O + 2'-deoxyribonucleoside diphosphate | intracellular | 1.17.4.1 | MetaCyc_GHZK_1524_MONOMER or MetaCyc_GHZK_1526_MONOMER | -
MNXR61487_i | a DNA containing 6-O-methylguanine + peptidyl-cysteine <-> DNA (without 6-O-methylguanine) + a protein-S-methyl-L-cysteine | intracellular | 2.1.1.63 | MetaCyc_GHZK_1144_MONOMER or MetaCyc_GHZK_1266_MONOMER or MetaCyc_GHZK_4141_MONOMER or MetaCyc_GHZK_4767_MONOMER | -
MNXR22348_i | NADH(2-) + H2O <-> (6S)-6beta-hydroxy-1,4,5,6-tetrahydronicotinamide adenine dinucleotide | intracellular | - | - | -
MNXR22349_i | NADH(2-) + H2O <-> (6R)-6beta-hydroxy-1,4,5,6-tetrahydronicotinamide adenine dinucleotide | intracellular | - | - | -
MNXR64148_i | H2O + fatty aldehyde + NAD(+) <-> 2 H(+) + NADH(2-) + a straight chain 2,3,4-saturated fatty acid | intracellular | 1.2.1.- | MetaCyc_GHZK_4861_MONOMER | -
MNXR20900_i | H(+) + NADH(2-) + 2-bromobenzoate + dioxygen <-> CO(2) + catechol + NAD(+) + bromide | intracellular | 1.14.12.13 | MetaCyc_GHZK_2669_MONOMER | -
MNXR20899_i | H(+) + NADH(2-) + dioxygen + 2-fluorobenzoate <-> CO(2) + catechol + NAD(+) + fluoride | intracellular | 1.14.12.13 | MetaCyc_GHZK_2669_MONOMER | -
MNXR63176_i | H(+) + NADH(2-) + dioxygen + 2-halobenzoate <-> CO(2) + catechol + halide + NAD(+) | intracellular | 1.14.12.13 | MetaCyc_GHZK_2669_MONOMER | -
MNXR20901_i | H(+) + NADH(2-) + 2-iodobenzoate + dioxygen <-> CO(2) + iodide + catechol + NAD(+) | intracellular | 1.14.12.13 | - | -
MNXR63795_i | H(+) + a decanoyl-[acp] + malonyl-CoA <-> CoA + CO(2) + a 3-oxo-dodecanoyl-[acp] | intracellular | 2.3.1.41 | MetaCyc_GHZK_92_MONOMER or MetaCyc_GHZK_856_MONOMER or MetaCyc_GHZK_1784_MONOMER or MetaCyc_GHZK_1930_MONOMER or MetaCyc_GHZK_2592_MONOMER or MetaCyc_GHZK_3351_MONOMER or MetaCyc_GHZK_3601_MONOMER or MetaCyc_GHZK_4231_MONOMER or MetaCyc_GHZK_4963_MONOMER | -
MNXR23874_i | H(+) + NADPH + a 3-oxo-dodecanoyl-[acp] <-> a (R)-3-hydroxydodecanoyl-[acp] + NADP(+) | intracellular | 1.1.1.100 | MetaCyc_GHZK_3108_MONOMER | -
MNXR23875_i | H2O + a trans dodec-2-enoyl-[acp] <-> a (R)-3-hydroxydodecanoyl-[acp] | intracellular | 4.2.1.59 | MetaCyc_GHZK_477_MONOMER | -
MNXR23866_i | H(+) + NADPH + a trans hex-2-enoyl-[acp] <-> NADP(+) + a hexanoyl-[acp] | intracellular | 1.3.1.39 | - | -
MNXR63793_i | H(+) + a hexanoyl-[acp] + malonyl-CoA <-> CoA + CO(2) + a 3-oxo-octanoyl-[acp] | intracellular | 2.3.1.41 | MetaCyc_GHZK_92_MONOMER or MetaCyc_GHZK_856_MONOMER or MetaCyc_GHZK_1784_MONOMER or MetaCyc_GHZK_1930_MONOMER or MetaCyc_GHZK_2592_MONOMER or MetaCyc_GHZK_3351_MONOMER or MetaCyc_GHZK_3601_MONOMER or MetaCyc_GHZK_4231_MONOMER or MetaCyc_GHZK_4963_MONOMER | -
MNXR23868_i | H(+) + NADPH + a 3-oxo-octanoyl-[acp] <-> a (R)-3-hydroxyoctanoyl-[acp] + NADP(+) | intracellular | 1.1.1.100 | MetaCyc_GHZK_3108_MONOMER | -
MNXR20007_i | H2O + a trans oct-2-enoyl-[acp] <-> a (R)-3-hydroxyoctanoyl-[acp] | intracellular | 4.2.1.59 | MetaCyc_GHZK_477_MONOMER | -
MNXR23869_i | H(+) + NADPH + a trans oct-2-enoyl-[acp] <-> NADP(+) + an octanoyl-[acp] | intracellular | 1.3.1.39 | - | -
MNXR63794_i | H(+) + an octanoyl-[acp] + malonyl-CoA <-> CoA + CO(2) + a 3-oxo-decanoyl-[acp] | intracellular | 2.3.1.41 | MetaCyc_GHZK_92_MONOMER or MetaCyc_GHZK_856_MONOMER or MetaCyc_GHZK_1784_MONOMER or MetaCyc_GHZK_1930_MONOMER or MetaCyc_GHZK_2592_MONOMER or MetaCyc_GHZK_3351_MONOMER or MetaCyc_GHZK_3601_MONOMER or MetaCyc_GHZK_4231_MONOMER or MetaCyc_GHZK_4963_MONOMER | -
MNXR23871_i | H(+) + NADPH + a 3-oxo-decanoyl-[acp] <-> NADP(+) + an (R)-3-hydroxydecanoyl-[acp] | intracellular | 1.1.1.100 | MetaCyc_GHZK_3108_MONOMER | -
MNXR20342_i | H2O + a trans-Δ2-decenoyl-[acp] <-> an (R)-3-hydroxydecanoyl-[acp] | intracellular | 4.2.1.59 | MetaCyc_GHZK_477_MONOMER or MetaCyc_GHZK_856_MONOMER or MetaCyc_GHZK_1784_MONOMER or MetaCyc_GHZK_1930_MONOMER or MetaCyc_GHZK_2592_MONOMER or MetaCyc_GHZK_3351_MONOMER or MetaCyc_GHZK_4231_MONOMER or MetaCyc_GHZK_4963_MONOMER | -
MNXR23872_i | H(+) + NADPH + a trans-Δ2-decenoyl-[acp] <-> NADP(+) + a decanoyl-[acp] | intracellular | 1.3.1.39 | - | -
MNXR23951_i | H(+) + NADH(2-) + a trans-Δ2-decenoyl-[acp] <-> a decanoyl-[acp] + NAD(+) | intracellular | 1.3.1.9 | MetaCyc_GHZK_4823_MONOMER | -
MNXR37883_i | CO(2) + a 3-oxo-dodecanoyl-[acp] + holo-[acyl-carrier protein] <-> a decanoyl-[acp] + a malonyl-[acp] | intracellular | 2.3.1.41 | MetaCyc_GHZK_92_MONOMER or MetaCyc_GHZK_3601_MONOMER | -
MNXR47463_i | CO(2) + an acetoacetyl-[acp] + holo-[acyl-carrier protein] <-> acetyl-[acyl-carrier protein] + a malonyl-[acp] | intracellular | 2.3.1.41 | MetaCyc_GHZK_1877_MONOMER or MetaCyc_GHZK_856_MONOMER or MetaCyc_GHZK_1784_MONOMER or MetaCyc_GHZK_1930_MONOMER or MetaCyc_GHZK_2592_MONOMER or MetaCyc_GHZK_3351_MONOMER or MetaCyc_GHZK_4231_MONOMER or MetaCyc_GHZK_4963_MONOMER | -
MNXR62017_i | H(+) + holo-[acyl-carrier protein] + malonyl-CoA <-> CoA + a malonyl-[acp] | intracellular | 2.3.1.39 | MetaCyc_GHZK_89_MONOMER or MetaCyc_GHZK_856_MONOMER or MetaCyc_GHZK_1784_MONOMER or MetaCyc_GHZK_1930_MONOMER or MetaCyc_GHZK_2592_MONOMER or MetaCyc_GHZK_3351_MONOMER or MetaCyc_GHZK_4231_MONOMER or MetaCyc_GHZK_4963_MONOMER | -
MNXR19386_i | CoA + CO(2) + an acetoacetyl-[acp] <-> acetyl-CoA(4-) + a malonyl-[acp] | intracellular | 2.3.1.180 | MetaCyc_GHZK_1877_MONOMER | -
MNXR37931_i | a cis-Δ3-decenoyl-[acp] + a malonyl-[acp] <-> a 3-oxo-cis-Δ5-dodecenoyl-[acp] + CO(2) + holo-[acyl-carrier protein] | intracellular | - | MetaCyc_GHZK_1877_MONOMER | -
MNXR37479_i | intracellular S0 + holo-[acyl-carrier protein] <-> a perthiol + intracellular S0 | intracellular | - | - | -
MNXR37480_i | a DsrEFH complex + a perthiol <-> [DsrEFH complex] persulfide + holo-[acyl-carrier protein] | intracellular | - | - | -
MNXR21810_i | a DsrEFH complex + [DsrC] persulfide <-> [DsrEFH complex] persulfide + a DsrC sulfur carrier protein | intracellular | - | - | -
MNXR21792_i | a DsrC protein with an intramolecular disulfide bond <-> a DsrC sulfur carrier protein | intracellular | - | - | -
MNXR36778_i | a 3-oxo-cis-vaccenoyl-[acp] + CO(2) + holo-[acyl-carrier protein] <-> a palmitoleoyl-[acp] + a malonyl-[acp] | intracellular | 2.3.1.179 | - | -
MNXR62388_i | a 3-oxo-glutaryl-[acp] methyl ester + CoA + CO(2) <-> a malonyl-[acp] + malonyl-CoA methyl ester | intracellular | 2.3.1.180 | - | -
MNXR37881_i | CO(2) + a 3-oxo-octanoyl-[acp] + holo-[acyl-carrier protein] <-> a malonyl-[acp] + a hexanoyl-[acp] | intracellular | 2.3.1.41 | MetaCyc_GHZK_92_MONOMER or MetaCyc_GHZK_3601_MONOMER | -
MNXR24531_i | CoA + CO(2) + a 3-oxo-behenoyl-[acp] <-> icosanoyl-CoA(4-) + a malonyl-[acp] | intracellular | 2.3.1.41 | MetaCyc_GHZK_1877_MONOMER or MetaCyc_GHZK_92_MONOMER or MetaCyc_GHZK_3601_MONOMER | -